AGORA 1.03 Clostridium sp. L2-50: Cholesterol metabolism
Organism: Clostridium sp. L2-50
3 reactions and 3 genes.

1. Dimethylallyltranstransferase, EC 2.5.1.1
   Dimethylallyl diphosphate + Isopentenyl diphosphate -> Geranyl diphosphate + Diphosphate  (cytosol)
   Genes: 411489.7.peg.1292 and 411489.7.peg.1293

2. Geranyltranstransferase, EC 2.5.1.10
   Geranyl diphosphate + Isopentenyl diphosphate -> Farnesyl diphosphate + Diphosphate  (cytosol)
   Genes: 411489.7.peg.1292 and 411489.7.peg.1293

3. Farnesyltranstransferase, EC 2.5.1.29
   Farnesyl diphosphate + Isopentenyl diphosphate -> 2-trans,6-trans,10-trans-geranylgeranyl diphosphate(3-) + Diphosphate  (cytosol)
   Genes: 411489.7.peg.2414